Central Metabolism in an organism or community that the file does not name
Subsystem of GCF_019131515.1 (pascalaldo/bigg_models_data), a genome-scale metabolic model of an organism or community that the file does not name. It holds 5 reactions and 4 genes.
The model file names no subsystems; reactions are grouped by the subsystem or pathway that their identifiers have in BiGG, VMH, KEGG or MetaCyc, so a group may be only a fragment of its pathway.

reaction | equation | compartment | EC | gene rule | PMID
1,3-propanediol dehydrogenase | 3-Hydroxypropanal + H+ + NADH <-> 1,3-Propanediol + NAD+ | cytosol | 1.1.1.202 | CLOINNGCF_019131515_20635 | -
Inositol 2-dehydrogenase | Myo-Inositol + NAD+ -> 2-Inosose + H+ + NADH | cytosol | 1.1.1.18 | CLOINNGCF_019131515_12405 | -
3-oxoacid CoA-transferase (Succinyl-CoA: acetoacetate) | Acetoacetate + Succinyl-CoA <-> Acetoacetyl-CoA + Succinate | cytosol | 2.8.3.5 | - | -
Fumarate reductase / succinate dehydrogenase (irreversible) (periplasmic, membrane potential dissipating) | 2 H+ [periplasm] + Menaquinone 8 [cytosol] + Succinate [cytosol] -> Fumarate [cytosol] + 2 H+ [cytosol] + Menaquinol 8 [cytosol] | several | - | CLOINNGCF_019131515_19730 | -
Pyruvate,phosphate dikinase. | ATP + Phosphate + Pyruvate -> AMP + H+ + Phosphoenolpyruvate + Diphosphate | cytosol | 2.7.9.1 | CLOINNGCF_019131515_14105 | -